Path2Models BMID000000140685: Nicotinate and nicotinamide metabolism
Organism: Filifactor alocis (strain ATCC 35896 / D40 B5)
19 reactions and 16 genes.
The model assigns no subsystems; reactions are grouped by the KEGG pathway of their KEGG reaction, so a group may be only a fragment of its pathway. Arrows are two-way because the pipeline did not curate directions.

1. L-aspartate:NADP+ oxidoreductase (deaminating), EC 1.4.1.21
   H(+) + H(+) + Iminoaspartate + NADPH <=> L-aspartate(1-) + NADP(+)  (intracellular)
   Genes: HMPREF0389_RS05895 [HMPREF0389_00713]

2. L-aspartate:NAD+ oxidoreductase (deaminating), EC 1.4.1.21
   H(+) + H(+) + NADH(2-) + Iminoaspartate <=> L-aspartate(1-) + NAD(+)  (intracellular)
   Genes: HMPREF0389_RS05895 [HMPREF0389_00713]

3. L-aspartate:oxygen oxidoreductase, EC 1.4.3.16
   H(+) + hydrogen peroxide + Iminoaspartate <=> dioxygen + L-aspartate(1-)  (intracellular)
   Genes: HMPREF0389_RS05895 [HMPREF0389_00713]

4. deamido-NAD+:ammonia ligase (AMP-forming), EC 6.3.1.5, 6.3.5.1
   H(+) + diphosphate(3-) + AMP + NAD(+) <=> NH4(+) + ATP + deamido-NAD(2-)  (intracellular)
   Genes: nadE [HMPREF0389_00941] or MetaCyc_GHHW_1390_MONOMER

5. ATP:nicotinamide-nucleotide adenylyltransferase, EC 2.7.7.1, 2.7.7.18
   H(+) + nicotinate beta-D-ribonucleotide + ATP <=> diphosphate(3-) + deamido-NAD(2-)  (intracellular)
   Genes: nadD [HMPREF0389_00342] or MetaCyc_GHHW_289_MONOMER

6. Deamido-NAD+:L-glutamine amido-ligase (AMP-forming), EC 6.3.1.5, 6.3.5.1
   H2O + ATP + deamido-NAD(2-) + L-glutamine zwitterion <=> H(+) + diphosphate(3-) + AMP + NAD(+) + L-glutamate  (intracellular)
   Genes: nadE [HMPREF0389_00941] or MetaCyc_GHHW_1390_MONOMER

7. ATP:nicotinamide-nucleotide adenylyltransferase, EC 2.7.7.1, 2.7.7.18
   H(+) + ATP + beta-nicotinamide D-ribonucleotide <=> diphosphate(3-) + NAD(+)  (intracellular)
   Genes: nadD [HMPREF0389_00342]

8. ATP:NAD+ 2'-phosphotransferase, EC 2.7.1.23
   H(+) + NADP(+) + ADP <=> ATP + NAD(+)  (intracellular)
   Genes: HMPREF0389_RS03015 [HMPREF0389_00033] or MetaCyc_GHHW_598_MONOMER

9. NADPH:NAD+ oxidoreductase, EC 1.6.1.1, 1.6.1.2
   NADPH + NAD(+) <=> NADH(2-) + NADP(+)  (intracellular)
   Genes: HMPREF0389_RS03015 [HMPREF0389_00033]

10. NAD nucleosidase, mitochondrial, EC 3.2.2.5, 3.2.2.6, 3.5.1.-
   H2O + NAD(+) <=> H(+) + nicotinamide + ADP-D-ribose  (intracellular)

11. N-Ribosylnicotinamide:orthophosphate ribosyltransferase, EC 2.4.2.1
   H(+) + nicotinamide + alpha-D-ribose 1-phosphate(2-) <=> beta-nicotinamide D-riboside + phosphate  (intracellular)
   Genes: HMPREF0389_RS07325 [HMPREF0389_01007]

12. Nicotinamide D-ribonucleotide phosphoribohydrolase, EC 3.2.2.14
   H2O + beta-nicotinamide D-ribonucleotide <=> H(+) + nicotinamide + D-ribose 5-phosphate  (intracellular)

13. Nicotinamide amidohydrolase, EC 3.5.1.19
   H2O + nicotinamide <=> NH4(+) + nicotinate  (intracellular)
   Genes: MetaCyc_GHHW_1132_MONOMER

14. Nicotinate D-ribonucleoside:orthophosphate ribosyltransferase, EC 2.4.2.1
   H(+) + nicotinate + alpha-D-ribose 1-phosphate(2-) <=> beta-D-ribosylnicotinate + phosphate  (intracellular)
   Genes: HMPREF0389_RS07325 [HMPREF0389_01007]

15. Nicotinate D-ribonucleotide:diphosphate phosphoribosyltransferase, EC 2.4.2.11
   H(+) + nicotinate + 5-phosphoribosyl diphosphate <=> diphosphate(3-) + nicotinate beta-D-ribonucleotide  (intracellular)
   Genes: HMPREF0389_RS02675 [HMPREF0389_00101] or MetaCyc_GHHW_530_MONOMER

16. Nicotinate-nucleotide:pyrophosphate phosphoribosyltransferase (carboxylating), EC 2.4.2.19
   2 H(+) + 5-phosphoribosyl diphosphate + quinolinate(2-) <=> diphosphate(3-) + CO(2) + nicotinate beta-D-ribonucleotide  (intracellular)
   Genes: nadC [HMPREF0389_00714] or MetaCyc_GHHW_1166_MONOMER

17. Nicotinamide-D-ribonucleotide amidohydrolase, EC 3.5.1.42
   H2O + beta-nicotinamide D-ribonucleotide <=> NH4(+) + nicotinate beta-D-ribonucleotide  (intracellular)
   Genes: MetaCyc_GHHW_647_MONOMER

18. NAD+ phosphohydrolase, EC 3.6.1.22, 3.6.1.9, 6.5.1.2
   H2O + NAD(+) <=> 2 H(+) + AMP + beta-nicotinamide D-ribonucleotide  (intracellular)

19. glycerone phosphate:iminosuccinate alkyltransferase (cyclizing), EC 2.5.1.72
   Iminoaspartate + glycerone phosphate <=> 2 H2O + quinolinate(2-) + phosphate  (intracellular)
   Genes: nadA [HMPREF0389_00715] or MetaCyc_GHHW_1167_MONOMER